Streptomycin biosynthesis in Prevotella multiformis
Subsystem of 282402.5 (emmamglass/ProbioticsAndWomensHealth), a genome-scale metabolic model of Prevotella multiformis. It holds 6 reactions and 8 genes.
The model file names no subsystems; reactions are grouped by the subsystem or pathway that their identifiers have in BiGG, VMH, KEGG or MetaCyc, so a group may be only a fragment of its pathway.
Gene identifiers with a prefix, such as pdn:HMPREF9137_1100, appear to be sequence matches in KEGG and can belong to other species.

reaction | equation | compartment | EC | gene rule | PMID
rxn33715_c: Dttp:Alpha-D-Glucose-1-Phosphate Thymidylyltransferase | Glucose-1-phosphate + TTP <-> dTDPglucose + PPi | cytosol | 2.7.7.24 | pdn:HMPREF9137_1100 or xyl:ET495_09035 | -
rxn33182_c: Dtdp-Glucose 4,6-Dehydratase | dTDPglucose -> dTDP-4-oxo-6-deoxy-D-glucose + H2O | cytosol | 4.2.1.46 | pje:CRM71_10285 | -
rxn02000_c: dTDP-4-dehydro-6-deoxy-D-glucose 3,5-epimerase | dTDP-4-oxo-6-deoxy-D-glucose <-> dTDP-4-oxo-L-rhamnose | cytosol | 5.1.3.13 | pdn:HMPREF9137_2174 | -
rxn32259_c: Dtdp-4-Dehydrorhamnose Reductase | dTDP-4-oxo-L-rhamnose + NADPH + H+ <-> dTDP-rhamnose + NADP | cytosol | 1.1.1.133 | pdn:HMPREF9137_1344 | -
rxn34232_c: Hexokinase | ATP + D-Glucose <-> D-glucose-6-phosphate + ADP + H+ | cytosol | 2.7.1.1, 2.7.1.2 | pdn:HMPREF9137_1347 or myl:C3E77_01360 | -
rxn38174_c: 1D-myo-inositol-3-phosphate lyase (isomerizing) | 6-O-phosphonato-alpha-D-glucopyranose -> Inositol 3-phosphate | cytosol | 5.5.1.4 | pdn:HMPREF9137_1224 | -

Genes: pdn:HMPREF9137_1100, xyl:ET495_09035, pje:CRM71_10285, pdn:HMPREF9137_1347, myl:C3E77_01360, pdn:HMPREF9137_1344, pdn:HMPREF9137_2174, pdn:HMPREF9137_1224